Transport in Prevotella corporis
Subsystem of Prevotella corporis MJR7716 (ModelSEED/AGORA2_models), a genome-scale metabolic model of Prevotella corporis. It holds 3 reactions.
The model file names no subsystems; reactions are grouped by the subsystem or pathway that their identifiers have in BiGG, VMH, KEGG or MetaCyc, so a group may be only a fragment of its pathway.

1. Octadecanoate transport via proton symport, periplasmatic
   H+ [periplasm] + octadecanoate (n-C18:0) [periplasm] => H+ [cytoplasm] + octadecanoate (n-C18:0) [cytoplasm]

2. Diphosphate diffusion extracellular to periplasm
   Diphosphate [extracellular] <=> Diphosphate [periplasm]

3. Tetradecanoate transport via proton symport, periplasmatic
   H+ [periplasm] + tetradecanoate (n-C14:0) [periplasm] => H+ [cytoplasm] + tetradecanoate (n-C14:0) [cytoplasm]